Arginine and proline metabolism - Staphylococcus aureus subsp. aureus VC40
KEGG pathway suv00330
Organism: Staphylococcus aureus subsp. aureus VC40 (Prokaryotes > Bacteria > Bacilli > Staphylococcus)
The steps and any description are KEGG's general ones. This genome's genes are matched to them by orthology.
Class: Metabolism > Amino acid metabolism

Proline metabolism (module M00972, complete in this genome):
1) L-Ornithine <=> L-Glutamate 5-semialdehyde. L-Ornithine + 2-Oxoglutarate <=> L-Glutamate 5-semialdehyde + L-Glutamate (R00667, EC 2.6.1.13). Catalysed by ornithine--oxo-acid transaminase: SAVC_00690, rocD (SAVC_03960).
2) L-Glutamate 5-semialdehyde <=> (S)-1-Pyrroline-5-carboxylate. L-Glutamate 5-semialdehyde <=> (S)-1-Pyrroline-5-carboxylate + H2O (R03314). Non-enzymatic.
3) (S)-1-Pyrroline-5-carboxylate <=> L-Proline. L-Proline + NAD+ <=> (S)-1-Pyrroline-5-carboxylate + NADH + H+ (R01248, EC 1.5.1.2). Catalysed by pyrroline-5-carboxylate reductase: SAVC_06765. Alternatively: L-Proline + NADP+ <=> (S)-1-Pyrroline-5-carboxylate + NADPH + H+ (R01251, EC 1.5.1.2). Catalysed by pyrroline-5-carboxylate reductase: SAVC_06765.
4) L-Proline => (S)-1-Pyrroline-5-carboxylate. L-Proline + Quinone <=> (S)-1-Pyrroline-5-carboxylate + Hydroquinone (R01253, EC 1.5.5.2). Catalysed by proline dehydrogenase: SAVC_08040.

Further reactions:
N4-Acetylaminobutanal => 4-Acetamidobutanoate. N4-Acetylaminobutanal + NAD+ + H2O <=> 4-Acetamidobutanoate + NADH + H+ (R05050, EC 1.2.1.3). Catalysed by aldehyde dehydrogenase (NAD+): SAVC_00605, SAVC_09485.
L-Glutamate 5-semialdehyde => L-Glutamate. L-Glutamate 5-semialdehyde + NADP+ + H2O <=> L-Glutamate + NADPH + H+ (R13148, EC 1.2.1.88). Catalysed by 1-pyrroline-5-carboxylate dehydrogenase: SAVC_11650.
L-Arginine => L-Ornithine. L-Arginine + H2O <=> L-Ornithine + Urea (R00551, EC 3.5.3.1). Catalysed by arginase: SAVC_09685.
N(omega)-Hydroxyarginine => Nitric oxide. 2 N(omega)-Hydroxyarginine + Reduced flavodoxin + 2 Oxygen <=> 2 L-Citrulline + 2 Nitric oxide + Oxidized flavodoxin + 2 H2O (R11713, EC 1.14.14.47). Catalysed by nitric-oxide synthase, bacterial: SAVC_08835.
L-Arginine => N(omega)-Hydroxyarginine. 2 L-Arginine + 2 Reduced flavodoxin + 2 Oxygen <=> 2 N(omega)-Hydroxyarginine + 2 Oxidized flavodoxin + 2 H2O (R11712, EC 1.14.14.47). Catalysed by nitric-oxide synthase, bacterial: SAVC_08835.
4-Aminobutyraldehyde => 4-Aminobutanoate. 4-Aminobutyraldehyde + NADP+ + H2O <=> 4-Aminobutanoate + NADPH + H+ (R01986, EC 1.2.1.3). Catalysed by aldehyde dehydrogenase (NAD+): SAVC_00605, SAVC_09485.
4-Aminobutyraldehyde => 4-Aminobutanoate. 4-Aminobutyraldehyde + NAD+ + H2O <=> 4-Aminobutanoate + NADH + H+ (R02549, EC 1.2.1.3). Catalysed by aldehyde dehydrogenase (NAD+): SAVC_00605, SAVC_09485.
L-Glutamate 5-semialdehyde => L-Glutamate. L-Glutamate 5-semialdehyde + NAD+ + H2O <=> L-Glutamate + NADH + H+ (R00245, EC 1.2.1.88). Catalysed by 1-pyrroline-5-carboxylate dehydrogenase: SAVC_11650.
(S)-1-Pyrroline-5-carboxylate => L-Glutamate. (S)-1-Pyrroline-5-carboxylate + NAD+ + 2 H2O <=> L-Glutamate + NADH + H+ (R00707, EC 1.2.1.88). Catalysed by 1-pyrroline-5-carboxylate dehydrogenase: SAVC_11650.
L-1-Pyrroline-3-hydroxy-5-carboxylate => Hydroxyproline. Hydroxyproline + NAD+ <=> L-1-Pyrroline-3-hydroxy-5-carboxylate + NADH + H+ (R03291, EC 1.5.1.2). Catalysed by pyrroline-5-carboxylate reductase: SAVC_06765.
L-1-Pyrroline-3-hydroxy-5-carboxylate => Hydroxyproline. Hydroxyproline + NADP+ <=> L-1-Pyrroline-3-hydroxy-5-carboxylate + NADPH + H+ (R03293, EC 1.5.1.2). Catalysed by pyrroline-5-carboxylate reductase: SAVC_06765.
L-4-Hydroxyglutamate semialdehyde => L-erythro-4-Hydroxyglutamate. L-erythro-4-Hydroxyglutamate + NADH + H+ <=> L-4-Hydroxyglutamate semialdehyde + NAD+ + H2O (R05051, EC 1.2.1.88). Catalysed by 1-pyrroline-5-carboxylate dehydrogenase: SAVC_11650.
L-erythro-4-Hydroxyglutamate => (4R)-4-Hydroxy-2-oxoglutarate. D-Aspartate + (4R)-4-Hydroxy-2-oxoglutarate <=> Oxaloacetate + L-erythro-4-Hydroxyglutamate (R05053, EC 2.6.1.21). Catalysed by D-alanine transaminase: SAVC_07960.
L-1-Pyrroline-3-hydroxy-5-carboxylate => L-erythro-4-Hydroxyglutamate. L-1-Pyrroline-3-hydroxy-5-carboxylate + NAD+ + 2 H2O <=> L-erythro-4-Hydroxyglutamate + NADH + H+ (R04444, EC 1.2.1.88). Catalysed by 1-pyrroline-5-carboxylate dehydrogenase: SAVC_11650.
L-1-Pyrroline-3-hydroxy-5-carboxylate => L-erythro-4-Hydroxyglutamate. L-1-Pyrroline-3-hydroxy-5-carboxylate + NADP+ + 2 H2O <=> L-erythro-4-Hydroxyglutamate + NADPH + H+ (R04445, EC 1.2.1.88). Catalysed by 1-pyrroline-5-carboxylate dehydrogenase: SAVC_11650.

Modules complete in this genome:
Proline degradation, proline => glutamate (M00970)
Proline metabolism (M00972)
